1163741.3 (emmamglass/PATHGENN): genome-scale metabolic model of Helicobacter pylori Shi169
File 1163741.3.sbml in the GitHub repository emmamglass/PATHGENN.

The model has 876 reactions, 958 metabolites and 540 genes. Metabolites by compartment: cytosol 912, extracellular 46.
The model file names no subsystems; reactions are grouped by the subsystem or pathway that their identifiers have in BiGG, VMH, KEGG or MetaCyc, so a group may be only a fragment of its pathway.

Subsystems (reactions, genes):
- Reactions with no subsystem: 109, 90
- Purine metabolism: 60, 56
- Pyrimidine metabolism: 48, 51
- Exchange and demand reactions: 47, 0
- Transport: 44, 0
- Fatty acid biosynthesis: 42, 11
- Amino sugar and nucleotide sugar metabolism: 23, 18
- Porphyrin and chlorophyll metabolism: 21, 21
- Aminoacyl-tRNA biosynthesis: 21, 26
- Arginine and proline metabolism: 19, 14
- Folate biosynthesis: 19, 15
- Ubiquinone and other terpenoid-quinone biosynthesis: 19, 13
- Cysteine and methionine metabolism: 19, 26
- Phenylalanine, tyrosine and tryptophan biosynthesis: 19, 22
- Lipopolysaccharide biosynthesis: 19, 18
- Glycine, serine and threonine metabolism: 17, 17
- Glycolysis / Gluconeogenesis: 16, 21
- Glycerophospholipid metabolism: 15, 10
- Alanine, aspartate and glutamate metabolism: 15, 14
- Pentose phosphate pathway: 14, 14
- Terpenoid backbone biosynthesis: 11, 11
- Nicotinate and nicotinamide metabolism: 10, 11
- Lysine biosynthesis: 10, 11
- Pantothenate and CoA biosynthesis: 10, 7
- Citrate cycle (TCA cycle): 9, 9
- Riboflavin metabolism: 9, 6
- Glutathione metabolism: 9, 5
- Valine, leucine and isoleucine degradation: 9, 2
- Selenocompound metabolism: 8, 15
- Nitrogen metabolism: 7, 9
- Phenylalanine metabolism: 7, 8
- Pyruvate metabolism: 7, 8
- Fructose and mannose metabolism: 7, 7
- Peptidoglycan biosynthesis: 7, 11
- Biotin metabolism: 6, 5
- Glyoxylate and dicarboxylate metabolism: 6, 11
- Thiamine metabolism: 6, 6
- Vitamin B6 metabolism: 6, 4
- Starch and sucrose metabolism: 5, 5
- Propanoate metabolism: 5, 8
- Glycerolipid metabolism: 5, 7
- Methane metabolism: 5, 5
- One carbon pool by folate: 5, 4
- Valine, leucine and isoleucine biosynthesis: 5, 1
- Nitrotoluene degradation: 4, 8
- Aminobenzoate degradation: 4, 5
- Drug metabolism - other enzymes: 4, 4
- Inositol phosphate metabolism: 3, 1
- D-Glutamine and D-glutamate metabolism: 3, 3
- Sulfur metabolism: 3, 2
- Ether lipid metabolism: 3, 2
- Drug metabolism - cytochrome P450: 3, 1
- Monoterpenoid biosynthesis: 3, 1
- Tryptophan metabolism: 2, 4
- beta-Alanine metabolism: 2, 3
- Streptomycin biosynthesis: 2, 2
- molybdenum cofactor biosynthesis: 2, 4
- Phenylpropanoid biosynthesis: 2, 1
- Taurine and hypotaurine metabolism: 2, 2
- Carbon fixation in photosynthetic organisms: 2, 2
- D-Alanine metabolism: 2, 2
- Cyanoamino acid metabolism: 2, 2
- Fatty Acid Degradation: 2, 2
- Chloroalkane and chloroalkene degradation: 2, 2
- alpha-Linolenic acid metabolism: 2, 1
- Naphthalene degradation: 2, 1
- Styrene degradation: 1, 2
- beta-alanine biosynthesis II: 1, 2
- Biosynthesis of unsaturated fatty acids: 1, 2
- cyanate degradation: 1, 4
- Kdo transfer to lipid IVA III (Chlamydia): 1, 3
- Sphingolipid metabolism: 1, 1
- Steroid hormone biosynthesis: 1, 1
- superpathway of (Kdo)2-lipid A biosynthesis: 1, 1
- Synthesis and degradation of ketone bodies: 1, 3
- Biosynthesis of ansamycins: 1, 1
- Fatty acid elongation: 1, 1
- base-degraded thiamine salvage: 1, 1
- superpathway of seleno-compound metabolism: 1, 1
- enterobacterial common antigen biosynthesis: 1, 1
- Zeatin biosynthesis: 1, 1
- Benzoate degradation: 1, 1
- Xylene degradation: 1, 1
- Pentose and glucuronate interconversions: 1, 1
- Glycosphingolipid biosynthesis - ganglio series: 1, 1
- S-methyl-5'-thioadenosine degradation III: 1, 1
- trehalose degradation I (low osmolarity): 1, 1
- benzoyl-CoA degradation I (aerobic): 1, 1
- Galactose metabolism: 1, 1
- Arachidonic acid metabolism: 1, 1
- Linoleic acid metabolism: 1, 1
- Metabolism of xenobiotics by cytochrome P450: 1, 1
- Tyrosine metabolism: 1, 1
- Retinol metabolism: 1, 1
- Limonene and pinene degradation: 1, 1
- reductive acetyl coenzyme A pathway I (homoacetogenic bacteria): 1, 0
- superpathway of indole-3-acetate conjugate biosynthesis: 1, 0
- nitrogen fixation II (flavodoxin): 1, 0
- superpathway of histidine, purine, and pyrimidine biosynthesis: 1, 0
- nitrogen fixation I (ferredoxin): 1, 0
- glycolate degradation II: 1, 0
- hydrogen sulfide biosynthesis II (mammalian): 1, 0
- lovastatin biosynthesis: 1, 0
- superpathway of coenzyme A biosynthesis III (mammals): 1, 0
- Histidine metabolism: 1, 0
- histamine degradation: 1, 0

Biomass reaction Biomass Reaction: 0.4 Protein biosynthesis + 0.15 RNA transcription + 0.05 DNA replication + 0.05 Lipid + 0.2 Cofactor Pool + 20 H2O + 20 ATP => Biomass + 20 ADP + 20 Phosphate